Cardiolipin Biosynthesis CL(18:2(9Z,12Z)/18:4(6Z,9Z,12Z,15Z)/18:2(9Z,12Z)/18:1(9Z)) (SMP0217844)

Organism: Homo sapiens
Category: Metabolite Pathway / Metabolic

Description
Cardiolipin (CL) is an important component of the inner mitochondrial membrane where it constitutes about 20% of the total lipid composition. It is essential for the optimal function of numerous enzymes that are involved in mitochondrial energy metabolism (Wikipedia). Cardiolipin biosynthesis occurs mainly in the mitochondria, but there also exists an alternative synthesis route for CDP-diacylglycerol that takes place in the endoplasmic reticulum. This second route may supplement this pathway. All membrane-localized enzymes are coloured dark green in the image. First, dihydroxyacetone phosphate (or glycerone phosphate) from glycolysis is used by the cytosolic enzyme glycerol-3-phosphate dehydrogenase [NAD(+)] to synthesize sn-glycerol 3-phosphate. Second, the mitochondrial outer membrane enzyme glycerol-3-phosphate acyltransferase esterifies an acyl-group to the sn-1 position of sn-glycerol 3-phosphate to form 1-acyl-sn-glycerol 3-phosphate (lysophosphatidic acid or LPA). Third, the enzyme 1-acyl-sn-glycerol-3-phosphate acyltransferase converts LPA into phosphatidic acid (PA or 1,2-diacyl-sn-glycerol 3-phosphate) by esterifying an acyl-group to the sn-2 position of the glycerol backbone. PA is then transferred to the inner mitochondrial membrane to continue cardiolipin synthesis. Fourth, magnesium-dependent phosphatidate cytidylyltransferase catalyzes the conversion of PA into CDP-diacylglycerol. Fifth, CDP-diacylglycerol--glycerol-3-phosphate 3-phosphatidyltransferase synthesizes phosphatidylglycerophosphate (PGP). Sixth, phosphatidylglycerophosphatase and protein-tyrosine phosphatase dephosphorylates PGP to form phosphatidylglycerol (PG). Last, cardiolipin synthase catalyzes the synthesis of cardiolipin by transferring a phosphatidyl group from a second CDP-diacylglycerol to PG. It requires a divalent metal cation cofactor.

References
PMID 16678169, PMID 21173190, PMID 22409430, PMID 18238778, PMID 24549054, PMID 7772607, PMID 14702039, PMID 17974005